One subsystem of Burkholderia.gladioli_18_model (LanCong07/maize), a genome-scale metabolic model of Burkholderia gladioli: 14 reactions and 3 genes.
The model file names no subsystems; reactions are grouped by the subsystem or pathway that their identifiers have in BiGG, VMH, KEGG or MetaCyc, so a group may be only a fragment of its pathway.

- Trans 4 Hydroxycinnamate + ATP + CoA -> AMP + P coumaroyl CoA C30H38N7O18P3S1 + Diphosphate in the cytosol. 4-Coumarate:Coa Ligase (AMP-Forming) (EC 6.2.1.12), encoded by bin1_SPAdes_re_assembly_contigs_fa_131.
- P coumaroyl CoA C30H38N7O18P3S1 + H2O -> 4-Hydroxybenzaldehyde + Acetyl-CoA in the cytosol. Enoyl CoA hydratasealdolase, no gene assigned.
- 3,4-Dihydroxy-trans-cinnamate + ATP + CoA -> AMP + Caffeoyl-CoA + Diphosphate in the cytosol. Feruloyl coenzyme A synthetase  AMP forming (EC 6.2.1.12), encoded by bin1_SPAdes_re_assembly_contigs_fa_131.
- Caffeoyl-CoA + H2O -> 3,4-dihydroxybenzaldehyde + Acetyl-CoA in the cytosol. Enoyl CoA hydratasealdolase, no gene assigned.
- 3,4-dihydroxybenzaldehyde + H2O + NAD+ -> 3,4-Dihydroxybenzoate + 2 H+ + NADH in the cytosol. Vanillin NAD oxidoreductase  34dhbald, encoded by bin1_SPAdes_re_assembly_contigs_fa_147.
- 3,4-Dihydroxybenzoate + O2 -> Cis,cis-Butadiene-1,2,4-tricarboxylate + 2 H+ in the cytosol. Protocatechuate 3 4 dioxygenase (EC 1.13.11.3), no gene assigned.
- Cis,cis-Butadiene-1,2,4-tricarboxylate + H+ -> 4-Carboxymuconolactone in the cytosol. 3 carboxy cis cis muconate cycloisomerase (EC 5.5.1.2), no gene assigned.
- 3-Dehydroshikimate -> 3,4-Dihydroxybenzoate + H2O in the cytosol. Dehydroshikimate dehydratase (EC 4.2.1.118), encoded by bin1_SPAdes_re_assembly_contigs_fa_85.
- ATP + CoA + Ferulate -> AMP + Feruloyl-CoA + Diphosphate in the cytosol. Feruloyl coenzyme A synthetase  AMP forming (EC 6.2.1.12, 6.2.1.34), encoded by bin1_SPAdes_re_assembly_contigs_fa_131.
- Feruloyl-CoA + H2O -> Acetyl-CoA + Vanillin in the cytosol. Enoyl coa hydratasealdolase (EC 4.1.2.41), no gene assigned.
- H2O + NAD+ + Vanillin -> 2 H+ + NADH + Vanillate in the cytosol. VanillinNAD oxidoreductase (EC 1.2.1.67), encoded by bin1_SPAdes_re_assembly_contigs_fa_147.
- H+ + NADH + O2 + Vanillate -> 3,4-Dihydroxybenzoate + Formaldehyde + H2O + NAD+ in the cytosol. Vanillateoxygen oxidoreductase  demethylating (EC 1.14.13.82), no gene assigned.
- 5-Oxo-4,5-dihydrofuran-2-acetate + H2O -> 3-Oxoadipate + H+ in the cytosol. 3-oxoadipate enol-lactone hydrolase (EC 3.1.1.24), no gene assigned.
- 3-Oxoadipate + Succinyl-CoA -> 3-Oxoadipyl-CoA + Succinate in the cytosol. 3-oxoadipate CoA-transferase (EC 2.8.3.6), no gene assigned.

Subsystem: Aromatic Compounds Degradation, B Ketoadipate pathway